1352356.3 (emmamglass/PATHGENN): One carbon pool by folate
Organism: Helicobacter pylori SouthAfrica20
4 reactions and 4 genes.
The model file names no subsystems; reactions are grouped by the subsystem or pathway that their identifiers have in BiGG, VMH, KEGG or MetaCyc, so a group may be only a fragment of its pathway.
The model names genes by KEGG entries, such as hes:HPSA_03660. These are probably homologs, not this organism's own genes.

1. 5-Formyltetrahydrofolate Cyclo-Ligase, EC 6.3.3.2
   5-Formyltetrahydrofolate + ATP => 5-10-Methenyltetrahydrofolate + ADP + Phosphate  (cytosol)
   Genes: hes:HPSA_03660

2. Methenyltetrahydrofolate Cyclohydrolase, EC 3.5.4.9
   H+ + 10-Formyltetrahydrofolate <=> H2O + 5-10-Methenyltetrahydrofolate  (cytosol)
   Genes: hpys:HPSA20_0591

3. Methylenetetrahydrofolate Dehydrogenase (Nadp+), EC 1.5.1.5
   NADPH + 5-10-Methenyltetrahydrofolate <=> NADP + 5-10-Methylenetetrahydrofolate  (cytosol)
   Genes: hpys:HPSA20_0591

4. 10-Formyltetrahydrofolate:L-methionyl-tRNA N-formyltransferase, EC 2.1.2.9
   L-Methionyl-tRNA + 10-Formyltetrahydrofolate <=> N-Formylmethionyl-tRNA + H+ + Tetrahydrofolate  (cytosol)
   Genes: exm:U719_10860 or hpys:HPSA20_1219

Genes: hes:HPSA_03660, exm:U719_10860, hpys:HPSA20_1219, hpys:HPSA20_0591